Metabolic pathways - Epilithonimonas zeae (part 1 of 6)
KEGG pathway eze01100
Organism: Epilithonimonas zeae (Prokaryotes > Bacteria > Bacteroidota > Epilithonimonas)
Derived from the reference map by orthology, which does not show that the pathway is active here.
Class: Pathway map

Fatty acid biosynthesis, elongation (module M00083, complete in this genome)
(1) Acetyl-[acyl-carrier protein] + Malonyl-[acyl-carrier protein] <=> Acetoacetyl-[acp]. Acetyl-[acyl-carrier protein] + Malonyl-[acyl-carrier protein] <=> Acetoacetyl-[acp] + CO2 + Acyl-carrier protein (R04355, EC 2.3.1.179, 2.3.1.41). Catalysed by 3-oxoacyl-[acyl-carrier-protein] synthase I: KI430_11440; 3-oxoacyl-[acyl-carrier-protein] synthase II: fabF (KI430_08790), fabF (KI430_09350), KI430_11380.
(2) Acetoacetyl-[acp] <=> (3R)-3-Hydroxybutanoyl-[acyl-carrier protein]. (3R)-3-Hydroxybutanoyl-[acyl-carrier protein] + NADP+ <=> Acetoacetyl-[acp] + NADPH + H+ (R04533, EC 1.1.1.100). Catalysed by 3-oxoacyl-[acyl-carrier protein] reductase: KI430_10850, fabG (KI430_11445), fabG (KI430_12875).
(3) (3R)-3-Hydroxybutanoyl-[acyl-carrier protein] <=> But-2-enoyl-[acyl-carrier protein]. (3R)-3-Hydroxybutanoyl-[acyl-carrier protein] <=> But-2-enoyl-[acyl-carrier protein] + H2O (R04428, EC 4.2.1.59). Catalysed by 3-hydroxyacyl-[acyl-carrier-protein] dehydratase: KI430_11405; UDP-3-O-[3-hydroxymyristoyl] N-acetylglucosamine deacetylase / 3-hydroxyacyl-[acyl-carrier-protein] dehydratase: KI430_07380.
(4) But-2-enoyl-[acyl-carrier protein] <=> Butyryl-[acp]. Butyryl-[acp] + NAD+ <=> But-2-enoyl-[acyl-carrier protein] + NADH + H+ (R04429, EC 1.3.1.9). Catalysed by enoyl-[acyl-carrier protein] reductase I: KI430_16990; enoyl-[acyl-carrier protein] reductase / trans-2-enoyl-CoA reductase (NAD+): KI430_16230; enoyl-[acyl-carrier protein] reductase II: KI430_17900. Alternatively: Butyryl-[acp] + NADP+ <=> But-2-enoyl-[acyl-carrier protein] + NADPH + H+ (R04430, EC 1.3.1.10). Catalysed by enoyl-[acyl-carrier protein] reductase I: KI430_16990.
(5) Butyryl-[acp] + Malonyl-[acyl-carrier protein] <=> 3-Oxohexanoyl-[acp]. Butyryl-[acp] + Malonyl-[acyl-carrier protein] <=> 3-Oxohexanoyl-[acp] + CO2 + Acyl-carrier protein (R04952, EC 2.3.1.179, 2.3.1.41). Catalysed by 3-oxoacyl-[acyl-carrier-protein] synthase I: KI430_11440; 3-oxoacyl-[acyl-carrier-protein] synthase II: fabF, KI430_11380.
(6) 3-Oxohexanoyl-[acp] <=> (3R)-3-Hydroxyhexanoyl-[acyl-carrier protein]. (3R)-3-Hydroxyhexanoyl-[acyl-carrier protein] + NADP+ <=> 3-Oxohexanoyl-[acp] + NADPH + H+ (R04953, EC 1.1.1.100). Catalysed by 3-oxoacyl-[acyl-carrier protein] reductase: KI430_10850, fabG.
(7) (3R)-3-Hydroxyhexanoyl-[acyl-carrier protein] <=> trans-Hex-2-enoyl-[acp]. (3R)-3-Hydroxyhexanoyl-[acyl-carrier protein] <=> trans-Hex-2-enoyl-[acp] + H2O (R04954, EC 4.2.1.59). Catalysed by 3-hydroxyacyl-[acyl-carrier-protein] dehydratase: KI430_11405; UDP-3-O-[3-hydroxymyristoyl] N-acetylglucosamine deacetylase / 3-hydroxyacyl-[acyl-carrier-protein] dehydratase: KI430_07380.
(8) trans-Hex-2-enoyl-[acp] <=> Hexanoyl-[acp]. Hexanoyl-[acp] + NAD+ <=> trans-Hex-2-enoyl-[acp] + NADH + H+ (R04955, EC 1.3.1.9). Catalysed by enoyl-[acyl-carrier protein] reductase I: KI430_16990; enoyl-[acyl-carrier protein] reductase / trans-2-enoyl-CoA reductase (NAD+): KI430_16230; enoyl-[acyl-carrier protein] reductase II: KI430_17900. Alternatively: Hexanoyl-[acp] + NADP+ <=> trans-Hex-2-enoyl-[acp] + NADPH + H+ (R04956, EC 1.3.1.10). Catalysed by enoyl-[acyl-carrier protein] reductase I: KI430_16990.
(9) Hexanoyl-[acp] + Malonyl-[acyl-carrier protein] <=> 3-Oxooctanoyl-[acp]. Hexanoyl-[acp] + Malonyl-[acyl-carrier protein] <=> 3-Oxooctanoyl-[acp] + CO2 + Acyl-carrier protein (R04957, EC 2.3.1.179, 2.3.1.41). Catalysed by 3-oxoacyl-[acyl-carrier-protein] synthase I: KI430_11440; 3-oxoacyl-[acyl-carrier-protein] synthase II: fabF, KI430_11380.
(10) 3-Oxooctanoyl-[acp] <=> (3R)-3-Hydroxyoctanoyl-[acyl-carrier protein]. (3R)-3-Hydroxyoctanoyl-[acyl-carrier protein] + NADP+ <=> 3-Oxooctanoyl-[acp] + NADPH + H+ (R04536, EC 1.1.1.100). Catalysed by 3-oxoacyl-[acyl-carrier protein] reductase: KI430_10850, fabG.
(11) (3R)-3-Hydroxyoctanoyl-[acyl-carrier protein] <=> trans-Oct-2-enoyl-[acp]. (3R)-3-Hydroxyoctanoyl-[acyl-carrier protein] <=> trans-Oct-2-enoyl-[acp] + H2O (R04537, EC 4.2.1.59). Catalysed by 3-hydroxyacyl-[acyl-carrier-protein] dehydratase: KI430_11405; UDP-3-O-[3-hydroxymyristoyl] N-acetylglucosamine deacetylase / 3-hydroxyacyl-[acyl-carrier-protein] dehydratase: KI430_07380.
(12) trans-Oct-2-enoyl-[acp] <=> Octanoyl-[acp]. Octanoyl-[acp] + NAD+ <=> trans-Oct-2-enoyl-[acp] + NADH + H+ (R04958, EC 1.3.1.9). Catalysed by enoyl-[acyl-carrier protein] reductase I: KI430_16990; enoyl-[acyl-carrier protein] reductase / trans-2-enoyl-CoA reductase (NAD+): KI430_16230; enoyl-[acyl-carrier protein] reductase II: KI430_17900. Alternatively: Octanoyl-[acp] + NADP+ <=> trans-Oct-2-enoyl-[acp] + NADPH + H+ (R04959, EC 1.3.1.10). Catalysed by enoyl-[acyl-carrier protein] reductase I: KI430_16990.
(13) Octanoyl-[acp] + Malonyl-[acyl-carrier protein] <=> 3-Oxodecanoyl-[acp]. Octanoyl-[acp] + Malonyl-[acyl-carrier protein] <=> 3-Oxodecanoyl-[acp] + CO2 + Acyl-carrier protein (R04960, EC 2.3.1.179, 2.3.1.41). Catalysed by 3-oxoacyl-[acyl-carrier-protein] synthase I: KI430_11440; 3-oxoacyl-[acyl-carrier-protein] synthase II: fabF, KI430_11380.
(14) 3-Oxodecanoyl-[acp] <=> (3R)-3-Hydroxydecanoyl-[acyl-carrier protein]. (3R)-3-Hydroxydecanoyl-[acyl-carrier protein] + NADP+ <=> 3-Oxodecanoyl-[acp] + NADPH (R04534, EC 1.1.1.100). Catalysed by 3-oxoacyl-[acyl-carrier protein] reductase: KI430_10850, fabG.
(15) (3R)-3-Hydroxydecanoyl-[acyl-carrier protein] <=> trans-Dec-2-enoyl-[acp]. (3R)-3-Hydroxydecanoyl-[acyl-carrier protein] <=> trans-Dec-2-enoyl-[acp] + H2O (R04535, EC 4.2.1.59). Catalysed by 3-hydroxyacyl-[acyl-carrier-protein] dehydratase: KI430_11405; UDP-3-O-[3-hydroxymyristoyl] N-acetylglucosamine deacetylase / 3-hydroxyacyl-[acyl-carrier-protein] dehydratase: KI430_07380.
(16) trans-Dec-2-enoyl-[acp] <=> Decanoyl-[acp]. Decanoyl-[acp] + NAD+ <=> trans-Dec-2-enoyl-[acp] + NADH + H+ (R04961, EC 1.3.1.9). Catalysed by enoyl-[acyl-carrier protein] reductase I: KI430_16990; enoyl-[acyl-carrier protein] reductase / trans-2-enoyl-CoA reductase (NAD+): KI430_16230; enoyl-[acyl-carrier protein] reductase II: KI430_17900. Alternatively: Decanoyl-[acp] + NADP+ <=> trans-Dec-2-enoyl-[acp] + NADPH + H+ (R04962, EC 1.3.1.10). Catalysed by enoyl-[acyl-carrier protein] reductase I: KI430_16990.
(17) Decanoyl-[acp] + Malonyl-[acyl-carrier protein] <=> 3-Oxododecanoyl-[acp]. Decanoyl-[acp] + Malonyl-[acyl-carrier protein] <=> 3-Oxododecanoyl-[acp] + CO2 + Acyl-carrier protein (R04963, EC 2.3.1.179, 2.3.1.41). Catalysed by 3-oxoacyl-[acyl-carrier-protein] synthase I: KI430_11440; 3-oxoacyl-[acyl-carrier-protein] synthase II: fabF, KI430_11380.
(18) 3-Oxododecanoyl-[acp] <=> (3R)-3-Hydroxydodecanoyl-[acyl-carrier protein]. (3R)-3-Hydroxydodecanoyl-[acyl-carrier protein] + NADP+ <=> 3-Oxododecanoyl-[acp] + NADPH + H+ (R04964, EC 1.1.1.100). Catalysed by 3-oxoacyl-[acyl-carrier protein] reductase: KI430_10850, fabG.
(19) (3R)-3-Hydroxydodecanoyl-[acyl-carrier protein] <=> trans-Dodec-2-enoyl-[acp]. (3R)-3-Hydroxydodecanoyl-[acyl-carrier protein] <=> trans-Dodec-2-enoyl-[acp] + H2O (R04965, EC 4.2.1.59). Catalysed by 3-hydroxyacyl-[acyl-carrier-protein] dehydratase: KI430_11405; UDP-3-O-[3-hydroxymyristoyl] N-acetylglucosamine deacetylase / 3-hydroxyacyl-[acyl-carrier-protein] dehydratase: KI430_07380.
(20) trans-Dodec-2-enoyl-[acp] <=> Dodecanoyl-[acyl-carrier protein]. Dodecanoyl-[acyl-carrier protein] + NAD+ <=> trans-Dodec-2-enoyl-[acp] + NADH + H+ (R04724, EC 1.3.1.9). Catalysed by enoyl-[acyl-carrier protein] reductase I: KI430_16990; enoyl-[acyl-carrier protein] reductase / trans-2-enoyl-CoA reductase (NAD+): KI430_16230; enoyl-[acyl-carrier protein] reductase II: KI430_17900. Alternatively: Dodecanoyl-[acyl-carrier protein] + NADP+ <=> trans-Dodec-2-enoyl-[acp] + NADPH + H+ (R04725, EC 1.3.1.10). Catalysed by enoyl-[acyl-carrier protein] reductase I: KI430_16990.
(21) Dodecanoyl-[acyl-carrier protein] + Malonyl-[acyl-carrier protein] <=> 3-Oxotetradecanoyl-[acp]. Dodecanoyl-[acyl-carrier protein] + Malonyl-[acyl-carrier protein] <=> 3-Oxotetradecanoyl-[acp] + CO2 + Acyl-carrier protein (R04726, EC 2.3.1.179, 2.3.1.41). Catalysed by 3-oxoacyl-[acyl-carrier-protein] synthase I: KI430_11440; 3-oxoacyl-[acyl-carrier-protein] synthase II: fabF, KI430_11380.
(22) 3-Oxotetradecanoyl-[acp] <=> (3R)-3-Hydroxytetradecanoyl-[acyl-carrier protein]. (3R)-3-Hydroxytetradecanoyl-[acyl-carrier protein] + NADP+ <=> 3-Oxotetradecanoyl-[acp] + NADPH + H+ (R04566, EC 1.1.1.100). Catalysed by 3-oxoacyl-[acyl-carrier protein] reductase: KI430_10850, fabG.
(23) (3R)-3-Hydroxytetradecanoyl-[acyl-carrier protein] <=> trans-Tetradec-2-enoyl-[acp]. (3R)-3-Hydroxytetradecanoyl-[acyl-carrier protein] <=> trans-Tetradec-2-enoyl-[acp] + H2O (R04568, EC 4.2.1.59). Catalysed by 3-hydroxyacyl-[acyl-carrier-protein] dehydratase: KI430_11405; UDP-3-O-[3-hydroxymyristoyl] N-acetylglucosamine deacetylase / 3-hydroxyacyl-[acyl-carrier-protein] dehydratase: KI430_07380.
(24) trans-Tetradec-2-enoyl-[acp] <=> Tetradecanoyl-[acp]. Tetradecanoyl-[acp] + NAD+ <=> trans-Tetradec-2-enoyl-[acp] + NADH + H+ (R04966, EC 1.3.1.9). Catalysed by enoyl-[acyl-carrier protein] reductase I: KI430_16990; enoyl-[acyl-carrier protein] reductase / trans-2-enoyl-CoA reductase (NAD+): KI430_16230; enoyl-[acyl-carrier protein] reductase II: KI430_17900. Alternatively: Tetradecanoyl-[acp] + NADP+ <=> trans-Tetradec-2-enoyl-[acp] + NADPH + H+ (R04967, EC 1.3.1.10). Catalysed by enoyl-[acyl-carrier protein] reductase I: KI430_16990.
(25) Tetradecanoyl-[acp] + Malonyl-[acyl-carrier protein] <=> 3-Oxohexadecanoyl-[acp]. Tetradecanoyl-[acp] + Malonyl-[acyl-carrier protein] <=> 3-Oxohexadecanoyl-[acp] + CO2 + Acyl-carrier protein (R04968, EC 2.3.1.179, 2.3.1.41). Catalysed by 3-oxoacyl-[acyl-carrier-protein] synthase I: KI430_11440; 3-oxoacyl-[acyl-carrier-protein] synthase II: fabF, KI430_11380.
(26) 3-Oxohexadecanoyl-[acp] <=> (3R)-3-Hydroxypalmitoyl-[acyl-carrier protein]. (3R)-3-Hydroxypalmitoyl-[acyl-carrier protein] + NADP+ <=> 3-Oxohexadecanoyl-[acp] + NADPH + H+ (R04543, EC 1.1.1.100). Catalysed by 3-oxoacyl-[acyl-carrier protein] reductase: KI430_10850, fabG.
(27) (3R)-3-Hydroxypalmitoyl-[acyl-carrier protein] <=> trans-Hexadec-2-enoyl-[acp]. (3R)-3-Hydroxypalmitoyl-[acyl-carrier protein] <=> trans-Hexadec-2-enoyl-[acp] + H2O (R04544, EC 4.2.1.59). Catalysed by 3-hydroxyacyl-[acyl-carrier-protein] dehydratase: KI430_11405; UDP-3-O-[3-hydroxymyristoyl] N-acetylglucosamine deacetylase / 3-hydroxyacyl-[acyl-carrier-protein] dehydratase: KI430_07380.
(28) trans-Hexadec-2-enoyl-[acp] <=> Hexadecanoyl-[acp]. Hexadecanoyl-[acp] + NAD+ <=> trans-Hexadec-2-enoyl-[acp] + NADH + H+ (R04969, EC 1.3.1.9). Catalysed by enoyl-[acyl-carrier protein] reductase I: KI430_16990; enoyl-[acyl-carrier protein] reductase / trans-2-enoyl-CoA reductase (NAD+): KI430_16230; enoyl-[acyl-carrier protein] reductase II: KI430_17900. Alternatively: Hexadecanoyl-[acp] + NADP+ <=> trans-Hexadec-2-enoyl-[acp] + NADPH + H+ (R04970, EC 1.3.1.10). Catalysed by enoyl-[acyl-carrier protein] reductase I: KI430_16990.

Citrate cycle (TCA cycle, Krebs cycle) (module M00009, complete in this genome)
(1) Acetyl-CoA + Oxaloacetate <=> Citrate. Citrate + CoA <=> Acetyl-CoA + H2O + Oxaloacetate (R00351, EC 2.3.3.1). Catalysed by citrate synthase: KI430_11615.
(2) Citrate <=> Isocitrate. Citrate <=> cis-Aconitate + H2O (R01325, EC 4.2.1.3). Catalysed by aconitate hydratase 2 / 2-methylisocitrate dehydratase: KI430_10825; aconitate hydratase A / 2-methylisocitrate dehydratase: KI430_10830. Then: Isocitrate <=> cis-Aconitate + H2O (R01900, EC 4.2.1.3). Catalysed by aconitate hydratase 2 / 2-methylisocitrate dehydratase: KI430_10825; aconitate hydratase A / 2-methylisocitrate dehydratase: KI430_10830. Alternatively: Citrate <=> Isocitrate (R01324, EC 4.2.1.3). Catalysed by aconitate hydratase 2 / 2-methylisocitrate dehydratase: KI430_10825; aconitate hydratase A / 2-methylisocitrate dehydratase: KI430_10830.
(3) Isocitrate <=> 2-Oxoglutarate. Isocitrate + NADP+ <=> Oxalosuccinate + NADPH + H+ (R01899, EC 1.1.1.42). Catalysed by isocitrate dehydrogenase: KI430_03855. Then: Oxalosuccinate <=> 2-Oxoglutarate + CO2 (R00268, EC 1.1.1.42). Catalysed by isocitrate dehydrogenase: KI430_03855. Alternatively: Isocitrate + NADP+ <=> 2-Oxoglutarate + CO2 + NADPH + H+ (R00267, EC 1.1.1.42). Catalysed by isocitrate dehydrogenase: KI430_03855.
(4) 2-Oxoglutarate + Enzyme N6-(lipoyl)lysine => [Dihydrolipoyllysine-residue succinyltransferase] S-succinyldihydrolipoyllysine. 2-Oxoglutarate + Thiamin diphosphate <=> 3-Carboxy-1-hydroxypropyl-ThPP + CO2 (R00621, EC 1.2.4.2). Catalysed by 2-oxoglutarate dehydrogenase E1 component: KI430_01585. Then: 3-Carboxy-1-hydroxypropyl-ThPP + Enzyme N6-(lipoyl)lysine <=> [Dihydrolipoyllysine-residue succinyltransferase] S-succinyldihydrolipoyllysine + Thiamin diphosphate (R03316, EC 1.2.4.2). Catalysed by 2-oxoglutarate dehydrogenase E1 component: KI430_01585. Alternatively: 2-Oxoglutarate + Enzyme N6-(lipoyl)lysine <=> [Dihydrolipoyllysine-residue succinyltransferase] S-succinyldihydrolipoyllysine + CO2 (R01700, EC 1.2.4.2). Catalysed by 2-oxoglutarate dehydrogenase E1 component: KI430_01585.
(5) [Dihydrolipoyllysine-residue succinyltransferase] S-succinyldihydrolipoyllysine => Succinyl-CoA + Enzyme N6-(dihydrolipoyl)lysine. Succinyl-CoA + Enzyme N6-(dihydrolipoyl)lysine <=> CoA + [Dihydrolipoyllysine-residue succinyltransferase] S-succinyldihydrolipoyllysine (R02570, EC 2.3.1.61). Catalysed by 2-oxoglutarate dehydrogenase E2 component (dihydrolipoamide succinyltransferase): odhB (KI430_01590), KI430_06575.
(6) Enzyme N6-(dihydrolipoyl)lysine <=> Enzyme N6-(lipoyl)lysine. Enzyme N6-(dihydrolipoyl)lysine + NAD+ <=> Enzyme N6-(lipoyl)lysine + NADH + H+ (R07618, EC 1.8.1.4). Catalysed by dihydrolipoyl dehydrogenase: lpdA (KI430_02470), lpdA (KI430_04860), lpdA (KI430_07885).
(7) Succinyl-CoA <=> Succinate. ATP + Succinate + CoA <=> ADP + Orthophosphate + Succinyl-CoA (R00405, EC 6.2.1.5). Catalysed by succinyl-CoA synthetase alpha subunit: sucD (KI430_07360); succinyl-CoA synthetase beta subunit: sucC (KI430_10325).
(8) Succinate <=> Fumarate. Quinone + Succinate <=> Hydroquinone + Fumarate (R02164, EC 1.3.5.1). Catalysed by succinate dehydrogenase flavoprotein subunit: KI430_15590; succinate dehydrogenase iron-sulfur subunit: KI430_15585; succinate dehydrogenase cytochrome b subunit: KI430_15595.
(9) Fumarate <=> (S)-Malate. (S)-Malate <=> Fumarate + H2O (R01082, EC 4.2.1.2). Catalysed by fumarate hydratase, class II: fumC (KI430_13525).
(10) (S)-Malate <=> Oxaloacetate. (S)-Malate + NAD+ <=> Oxaloacetate + NADH + H+ (R00342, EC 1.1.1.37). Catalysed by malate dehydrogenase: KI430_07330. Alternatively: (S)-Malate + Quinone <=> Oxaloacetate + Hydroquinone (R00361, EC 1.1.5.4). Catalysed by malate dehydrogenase (quinone): mqo (KI430_15285).

Pentose phosphate pathway (Pentose phosphate cycle) (module M00004, complete in this genome)
(1) beta-D-Glucose 6-phosphate <=> D-Glucono-1,5-lactone 6-phosphate. beta-D-Glucose 6-phosphate + NADP+ <=> D-Glucono-1,5-lactone 6-phosphate + NADPH + H+ (R02736, EC 1.1.1.363, 1.1.1.49). Catalysed by glucose-6-phosphate 1-dehydrogenase: KI430_05525. Alternatively: beta-D-Glucose 6-phosphate + NAD+ <=> D-Glucono-1,5-lactone 6-phosphate + NADH + H+ (R10907, EC 1.1.1.363). Catalysed by glucose-6-phosphate 1-dehydrogenase: KI430_05525.
(2) D-Glucono-1,5-lactone 6-phosphate <=> 6-Phospho-D-gluconate. D-Glucono-1,5-lactone 6-phosphate + H2O <=> 6-Phospho-D-gluconate (R02035, EC 3.1.1.31). Catalysed by 6-phosphogluconolactonase: pgl (KI430_05520); 6-phosphogluconolactonase: KI430_05475, KI430_05485.
(3) 6-Phospho-D-gluconate <=> D-Ribulose 5-phosphate. 6-Phospho-D-gluconate + NADP+ <=> D-Ribulose 5-phosphate + CO2 + NADPH + H+ (R01528, EC 1.1.1.44). Catalysed by 6-phosphogluconate dehydrogenase: gndA (KI430_05530). Alternatively: 6-Phospho-D-gluconate + NAD+ <=> D-Ribulose 5-phosphate + CO2 + NADH + H+ (R10221, EC 1.1.1.343). Catalysed by 6-phosphogluconate dehydrogenase: gndA.
(4) D-Ribulose 5-phosphate <=> D-Xylulose 5-phosphate (R01529, EC 5.1.3.1). Catalysed by ribulose-phosphate 3-epimerase: KI430_06605.
(5) From the product of step 3: D-Ribulose 5-phosphate <=> D-Ribose 5-phosphate. D-Ribose 5-phosphate <=> D-Ribulose 5-phosphate (R01056, EC 5.3.1.6). Catalysed by ribose 5-phosphate isomerase B: rpiB (KI430_12940).
(6) D-Ribose 5-phosphate + D-Xylulose 5-phosphate <=> Sedoheptulose 7-phosphate + D-Glyceraldehyde 3-phosphate. Sedoheptulose 7-phosphate + D-Glyceraldehyde 3-phosphate <=> D-Ribose 5-phosphate + D-Xylulose 5-phosphate (R01641, EC 2.2.1.1). Catalysed by transketolase: KI430_00320, KI430_00325, KI430_09015, KI430_09020.
(7) Sedoheptulose 7-phosphate + D-Glyceraldehyde 3-phosphate <=> D-Erythrose 4-phosphate + D-Fructose 6-phosphate (R08575, EC 2.2.1.2). Catalysed by transaldolase: fsa (KI430_00315), fsa (KI430_01660).
(8) D-Erythrose 4-phosphate + D-Xylulose 5-phosphate <=> D-Fructose 6-phosphate + D-Glyceraldehyde 3-phosphate. D-Fructose 6-phosphate + D-Glyceraldehyde 3-phosphate <=> D-Erythrose 4-phosphate + D-Xylulose 5-phosphate (R01067, EC 2.2.1.1). Catalysed by transketolase: KI430_00320, KI430_00325, KI430_09015, KI430_09020.
(9) D-Fructose 6-phosphate <=> alpha-D-Glucose 6-phosphate. alpha-D-Glucose 6-phosphate <=> D-Fructose 6-phosphate (R13199, EC 5.3.1.9). Catalysed by glucose-6-phosphate isomerase: pgi (KI430_12705).
(10) alpha-D-Glucose 6-phosphate <=> beta-D-Glucose 6-phosphate (R02739, EC 5.3.1.9). Catalysed by glucose-6-phosphate isomerase: pgi.

Valine/isoleucine biosynthesis, pyruvate => valine / 2-oxobutanoate => isoleucine (module M00019, complete in this genome)
(1) Pyruvate <=> (S)-2-Acetolactate. (S)-2-Acetolactate + CO2 <=> 2 Pyruvate (R00226, EC 2.2.1.6). Catalysed by acetolactate synthase I/II/III large subunit: ilvB (KI430_07510); acetolactate synthase I/III small subunit: ilvN (KI430_07505).
(2) (S)-2-Acetolactate <=> 3-Hydroxy-3-methyl-2-oxobutanoic acid (R05071, EC 1.1.1.86). Catalysed by ketol-acid reductoisomerase: ilvC (KI430_07500).
(3) 3-Hydroxy-3-methyl-2-oxobutanoic acid => (R)-2,3-Dihydroxy-3-methylbutanoate. (R)-2,3-Dihydroxy-3-methylbutanoate + NADP+ <=> 3-Hydroxy-3-methyl-2-oxobutanoic acid + NADPH + H+ (R04440, EC 1.1.1.86). Catalysed by ketol-acid reductoisomerase: ilvC.
Alternative to steps 2-3: (S)-2-Acetolactate => (R)-2,3-Dihydroxy-3-methylbutanoate. (R)-2,3-Dihydroxy-3-methylbutanoate + NADP+ <=> (S)-2-Acetolactate + NADPH + H+ (R04439, EC 1.1.1.86). Catalysed by ketol-acid reductoisomerase: ilvC.
(4) (R)-2,3-Dihydroxy-3-methylbutanoate <=> 3-Methyl-2-oxobutanoic acid. (R)-2,3-Dihydroxy-3-methylbutanoate <=> 3-Methyl-2-oxobutanoic acid + H2O (R04441, EC 4.2.1.9). Catalysed by dihydroxy-acid dehydratase: ilvD (KI430_07515).
(5) 3-Methyl-2-oxobutanoic acid <=> L-Valine. L-Valine + 2-Oxoglutarate <=> 3-Methyl-2-oxobutanoic acid + L-Glutamate (R01214, EC 2.6.1.42). Catalysed by branched-chain amino acid aminotransferase: KI430_03785, ilvE (KI430_07520).
(6) New starting compound: 2-Oxobutanoate <=> (S)-2-Aceto-2-hydroxybutanoate. Pyruvate + 2-Oxobutanoate <=> (S)-2-Aceto-2-hydroxybutanoate + CO2 (R08648, EC 2.2.1.6). Catalysed by acetolactate synthase I/II/III large subunit: ilvB; acetolactate synthase I/III small subunit: ilvN.
(7) (S)-2-Aceto-2-hydroxybutanoate <=> (R)-3-Hydroxy-3-methyl-2-oxopentanoate (R05069, EC 1.1.1.86). Catalysed by ketol-acid reductoisomerase: ilvC.
(8) (R)-3-Hydroxy-3-methyl-2-oxopentanoate => (R)-2,3-Dihydroxy-3-methylpentanoate. (R)-2,3-Dihydroxy-3-methylpentanoate + NADP+ <=> (R)-3-Hydroxy-3-methyl-2-oxopentanoate + NADPH + H+ (R05068, EC 1.1.1.86). Catalysed by ketol-acid reductoisomerase: ilvC.
(9) (R)-2,3-Dihydroxy-3-methylpentanoate <=> (S)-3-Methyl-2-oxopentanoic acid. (R)-2,3-Dihydroxy-3-methylpentanoate <=> (S)-3-Methyl-2-oxopentanoic acid + H2O (R05070, EC 4.2.1.9). Catalysed by dihydroxy-acid dehydratase: ilvD.
(10) (S)-3-Methyl-2-oxopentanoic acid <=> L-Isoleucine. L-Isoleucine + 2-Oxoglutarate <=> (S)-3-Methyl-2-oxopentanoic acid + L-Glutamate (R02199, EC 2.6.1.42). Catalysed by branched-chain amino acid aminotransferase: KI430_03785, ilvE.

De novo purine biosynthesis, PRPP + glutamine => IMP (module M00048, complete in this genome)
(1) 5-Phospho-alpha-D-ribose 1-diphosphate + L-Glutamine <=> 5-Phosphoribosylamine. 5-Phosphoribosylamine + Diphosphate + L-Glutamate <=> L-Glutamine + 5-Phospho-alpha-D-ribose 1-diphosphate + H2O (R01072, EC 2.4.2.14). Catalysed by amidophosphoribosyltransferase: KI430_06615.
(2) 5-Phosphoribosylamine <=> 5'-Phosphoribosylglycinamide. ATP + 5-Phosphoribosylamine + Glycine <=> ADP + Orthophosphate + 5'-Phosphoribosylglycinamide (R04144, EC 6.3.4.13). Catalysed by phosphoribosylamine---glycine ligase: purD (KI430_07480).
(3) 5'-Phosphoribosylglycinamide <=> 5'-Phosphoribosyl-N-formylglycinamide. 10-Formyltetrahydrofolate + 5'-Phosphoribosylglycinamide <=> Tetrahydrofolate + 5'-Phosphoribosyl-N-formylglycinamide (R04325, EC 2.1.2.2). Catalysed by phosphoribosylglycinamide formyltransferase 1: purN (KI430_04470).
(4) 5'-Phosphoribosyl-N-formylglycinamide <=> 2-(Formamido)-N1-(5'-phosphoribosyl)acetamidine. ATP + 5'-Phosphoribosyl-N-formylglycinamide + L-Glutamine + H2O <=> ADP + Orthophosphate + 2-(Formamido)-N1-(5'-phosphoribosyl)acetamidine + L-Glutamate (R04463, EC 6.3.5.3). Catalysed by phosphoribosylformylglycinamidine synthase: KI430_03370.
(5) 2-(Formamido)-N1-(5'-phosphoribosyl)acetamidine <=> Aminoimidazole ribotide. ATP + 2-(Formamido)-N1-(5'-phosphoribosyl)acetamidine <=> ADP + Orthophosphate + Aminoimidazole ribotide (R04208, EC 6.3.3.1). Catalysed by phosphoribosylformylglycinamidine cyclo-ligase: purM (KI430_04475).
(6) Aminoimidazole ribotide <=> 5-Carboxyamino-1-(5-phospho-D-ribosyl)imidazole. ATP + Aminoimidazole ribotide + HCO3- <=> ADP + Orthophosphate + 5-Carboxyamino-1-(5-phospho-D-ribosyl)imidazole (R07404, EC 6.3.4.18). Catalysed by 5-(carboxyamino)imidazole ribonucleotide synthase: KI430_00670.
(7) 5-Carboxyamino-1-(5-phospho-D-ribosyl)imidazole <=> 1-(5-Phospho-D-ribosyl)-5-amino-4-imidazolecarboxylate (R07405, EC 5.4.99.18). Catalysed by 5-(carboxyamino)imidazole ribonucleotide mutase: purE (KI430_00685).
(8) 1-(5-Phospho-D-ribosyl)-5-amino-4-imidazolecarboxylate <=> 1-(5'-Phosphoribosyl)-5-amino-4-(N-succinocarboxamide)-imidazole. ATP + 1-(5-Phospho-D-ribosyl)-5-amino-4-imidazolecarboxylate + L-Aspartate <=> ADP + Orthophosphate + 1-(5'-Phosphoribosyl)-5-amino-4-(N-succinocarboxamide)-imidazole (R04591, EC 6.3.2.6). Catalysed by phosphoribosylaminoimidazole-succinocarboxamide synthase: KI430_06620.
(9) 1-(5'-Phosphoribosyl)-5-amino-4-(N-succinocarboxamide)-imidazole <=> 1-(5'-Phosphoribosyl)-5-amino-4-imidazolecarboxamide. 1-(5'-Phosphoribosyl)-5-amino-4-(N-succinocarboxamide)-imidazole <=> Fumarate + 1-(5'-Phosphoribosyl)-5-amino-4-imidazolecarboxamide (R04559, EC 4.3.2.2). Catalysed by adenylosuccinate lyase: KI430_03360.
(10) 1-(5'-Phosphoribosyl)-5-amino-4-imidazolecarboxamide <=> 1-(5'-Phosphoribosyl)-5-formamido-4-imidazolecarboxamide. 10-Formyltetrahydrofolate + 1-(5'-Phosphoribosyl)-5-amino-4-imidazolecarboxamide <=> Tetrahydrofolate + 1-(5'-Phosphoribosyl)-5-formamido-4-imidazolecarboxamide (R04560, EC 2.1.2.3). Catalysed by phosphoribosylaminoimidazolecarboxamide formyltransferase / IMP cyclohydrolase: purH (KI430_04465).
(11) 1-(5'-Phosphoribosyl)-5-formamido-4-imidazolecarboxamide <=> IMP. IMP + H2O <=> 1-(5'-Phosphoribosyl)-5-formamido-4-imidazolecarboxamide (R01127, EC 3.5.4.10). Catalysed by phosphoribosylaminoimidazolecarboxamide formyltransferase / IMP cyclohydrolase: purH.

Histidine biosynthesis, PRPP => histidine (module M00026, complete in this genome)
(1) 5-Phospho-alpha-D-ribose 1-diphosphate <=> 1-(5-Phospho-D-ribosyl)-ATP. 1-(5-Phospho-D-ribosyl)-ATP + Diphosphate <=> ATP + 5-Phospho-alpha-D-ribose 1-diphosphate (R01071, EC 2.4.2.17). Catalysed by ATP phosphoribosyltransferase: KI430_16105.
(2) 1-(5-Phospho-D-ribosyl)-ATP <=> Phosphoribosyl-AMP. 1-(5-Phospho-D-ribosyl)-ATP + H2O <=> Phosphoribosyl-AMP + Diphosphate (R04035, EC 3.6.1.31). Catalysed by phosphoribosyl-AMP cyclohydrolase / phosphoribosyl-ATP pyrophosphohydrolase: KI430_16070.
(3) Phosphoribosyl-AMP <=> 5-(5-Phospho-D-ribosylaminoformimino)-1-(5-phosphoribosyl)-imidazole-4-carboxamide. Phosphoribosyl-AMP + H2O <=> 5-(5-Phospho-D-ribosylaminoformimino)-1-(5-phosphoribosyl)-imidazole-4-carboxamide (R04037, EC 3.5.4.19). Catalysed by phosphoribosyl-AMP cyclohydrolase / phosphoribosyl-ATP pyrophosphohydrolase: KI430_16070.
(4) 5-(5-Phospho-D-ribosylaminoformimino)-1-(5-phosphoribosyl)-imidazole-4-carboxamide <=> N-(5'-Phospho-D-1'-ribulosylformimino)-5-amino-1-(5''-phospho-D-ribosyl)-4-imidazolecarboxamide (R04640, EC 5.3.1.16). Catalysed by phosphoribosylformimino-5-aminoimidazole carboxamide ribotide isomerase: hisA (KI430_16080).
(5) N-(5'-Phospho-D-1'-ribulosylformimino)-5-amino-1-(5''-phospho-D-ribosyl)-4-imidazolecarboxamide <=> D-erythro-1-(Imidazol-4-yl)glycerol 3-phosphate. N-(5'-Phospho-D-1'-ribulosylformimino)-5-amino-1-(5''-phospho-D-ribosyl)-4-imidazolecarboxamide + L-Glutamine <=> D-erythro-1-(Imidazol-4-yl)glycerol 3-phosphate + 1-(5'-Phosphoribosyl)-5-amino-4-imidazolecarboxamide + L-Glutamate (R04558, EC 4.3.2.10). Catalysed by imidazole glycerol-phosphate synthase subunit HisF: hisF (KI430_16075); imidazole glycerol-phosphate synthase subunit HisH: hisH (KI430_16085).
(6) D-erythro-1-(Imidazol-4-yl)glycerol 3-phosphate <=> 3-(Imidazol-4-yl)-2-oxopropyl phosphate. D-erythro-1-(Imidazol-4-yl)glycerol 3-phosphate <=> 3-(Imidazol-4-yl)-2-oxopropyl phosphate + H2O (R03457, EC 4.2.1.19). Catalysed by imidazoleglycerol-phosphate dehydratase / histidinol-phosphatase: hisB (KI430_16090).
(7) 3-(Imidazol-4-yl)-2-oxopropyl phosphate <=> L-Histidinol phosphate. L-Histidinol phosphate + 2-Oxoglutarate <=> 3-(Imidazol-4-yl)-2-oxopropyl phosphate + L-Glutamate (R03243, EC 2.6.1.9). Catalysed by histidinol-phosphate aminotransferase: KI430_03550, hisC (KI430_16095).
(8) L-Histidinol phosphate <=> L-Histidinol. L-Histidinol phosphate + H2O <=> L-Histidinol + Orthophosphate (R03013, EC 3.1.3.15). Catalysed by imidazoleglycerol-phosphate dehydratase / histidinol-phosphatase: hisB.
(9) L-Histidinol <=> L-Histidinal. L-Histidinol + NAD+ <=> L-Histidinal + NADH + H+ (R03012, EC 1.1.1.23). Catalysed by histidinol dehydrogenase: hisD (KI430_16100).
(10) L-Histidinal <=> L-Histidine. L-Histidinal + H2O + NAD+ <=> L-Histidine + NADH + H+ (R01163, EC 1.1.1.23). Catalysed by histidinol dehydrogenase: hisD.

Glycolysis (Embden-Meyerhof pathway), glucose => pyruvate (module M00001, complete in this genome)
(1) alpha-D-Glucose <=> alpha-D-Glucose 6-phosphate. ATP + alpha-D-Glucose <=> ADP + alpha-D-Glucose 6-phosphate (R01786, EC 2.7.1.2). Catalysed by glucokinase: KI430_12305.
(2) alpha-D-Glucose 6-phosphate <=> D-Fructose 6-phosphate. Reaction R13199 (pgi), as in step 9 of module M00004.
(3) D-Fructose 6-phosphate <=> D-Fructose 1,6-bisphosphate. ATP + D-Fructose 6-phosphate <=> ADP + D-Fructose 1,6-bisphosphate (R00756, EC 2.7.1.11). Catalysed by 6-phosphofructokinase 1: pfkA (KI430_07335).
(4) D-Fructose 1,6-bisphosphate <=> Glycerone phosphate + D-Glyceraldehyde 3-phosphate (R01068, EC 4.1.2.13). Catalysed by fructose-bisphosphate aldolase, class II: fbaA (KI430_13400).
(5) Glycerone phosphate <=> D-Glyceraldehyde 3-phosphate. D-Glyceraldehyde 3-phosphate <=> Glycerone phosphate (R01015, EC 5.3.1.1). Catalysed by triosephosphate isomerase (TIM): tpiA (KI430_03280).
(6) D-Glyceraldehyde 3-phosphate <=> 3-Phospho-D-glyceroyl phosphate. D-Glyceraldehyde 3-phosphate + Orthophosphate + NAD+ <=> 3-Phospho-D-glyceroyl phosphate + NADH + H+ (R01061, EC 1.2.1.12). Catalysed by glyceraldehyde 3-phosphate dehydrogenase (phosphorylating): gap (KI430_07340).
(7) 3-Phospho-D-glyceroyl phosphate <=> 3-Phospho-D-glycerate. ATP + 3-Phospho-D-glycerate <=> ADP + 3-Phospho-D-glyceroyl phosphate (R01512, EC 2.7.2.3). Catalysed by phosphoglycerate kinase: KI430_12935.
(8) 3-Phospho-D-glycerate <=> 2-Phospho-D-glycerate. 2-Phospho-D-glycerate <=> 3-Phospho-D-glycerate (R01518, EC 5.4.2.12). Catalysed by 2,3-bisphosphoglycerate-independent phosphoglycerate mutase: gpmI (KI430_07690).
(9) 2-Phospho-D-glycerate <=> Phosphoenolpyruvate. 2-Phospho-D-glycerate <=> Phosphoenolpyruvate + H2O (R00658, EC 4.2.1.11). Catalysed by enolase 1/2/3: eno (KI430_11620).
(10) Phosphoenolpyruvate <=> Pyruvate. ATP + Pyruvate <=> ADP + Phosphoenolpyruvate (R00200, EC 2.7.1.40). Catalysed by pyruvate kinase: pyk (KI430_09365).

Heme biosynthesis, plants and bacteria, glutamate => heme (module M00121, complete in this genome)
(1) L-Glutamate <=> L-Glutamyl-tRNA(Glu). tRNA(Glu) + L-Glutamate + ATP <=> L-Glutamyl-tRNA(Glu) + Diphosphate + AMP (R05578, EC 6.1.1.17). Catalysed by glutamyl-tRNA synthetase: KI430_15115.
(2) L-Glutamyl-tRNA(Glu) <=> (S)-4-Amino-5-oxopentanoate. L-Glutamyl-tRNA(Glu) + NADPH + H+ <=> (S)-4-Amino-5-oxopentanoate + tRNA(Glu) + NADP+ (R04109, EC 1.2.1.70). Catalysed by glutamyl-tRNA reductase: hemA (KI430_14330).
(3) (S)-4-Amino-5-oxopentanoate <=> 5-Aminolevulinate. 5-Aminolevulinate <=> (S)-4-Amino-5-oxopentanoate (R02272, EC 5.4.3.8). Catalysed by glutamate-1-semialdehyde 2,1-aminomutase: hemL (KI430_08990).
(4) 5-Aminolevulinate <=> Porphobilinogen. 2 5-Aminolevulinate <=> Porphobilinogen + 2 H2O (R00036, EC 4.2.1.24). Catalysed by porphobilinogen synthase: hemB (KI430_16785).
(5) Porphobilinogen <=> Hydroxymethylbilane. 4 Porphobilinogen + H2O <=> Hydroxymethylbilane + 4 Ammonia (R00084, EC 2.5.1.61). Catalysed by hydroxymethylbilane synthase: hemC (KI430_14325).
(6) Hydroxymethylbilane <=> Uroporphyrinogen III. Hydroxymethylbilane <=> Uroporphyrinogen III + H2O (R03165, EC 4.2.1.75). Catalysed by uroporphyrinogen-III synthase: KI430_12510, KI430_14320.
(7) Uroporphyrinogen III <=> Coproporphyrinogen III. Uroporphyrinogen III <=> Coproporphyrinogen III + 4 CO2 (R03197, EC 4.1.1.37). Catalysed by uroporphyrinogen decarboxylase: hemE (KI430_14315).
(8) Coproporphyrinogen III <=> Protoporphyrinogen IX. Coproporphyrinogen III + 2 S-Adenosyl-L-methionine <=> Protoporphyrinogen IX + 2 CO2 + 2 L-Methionine + 2 5'-Deoxyadenosine (R06895, EC 1.3.98.3). Catalysed by oxygen-independent coproporphyrinogen III oxidase: hemN (KI430_17555).
(9) Protoporphyrinogen IX <=> Protoporphyrin. Protoporphyrinogen IX + 3 Acceptor <=> Protoporphyrin + 3 Reduced acceptor (R12605, EC 1.3.99.-). Catalysed by protoporphyrinogen IX oxidase: KI430_09050.
